Pentose and glucuronate interconversions in Yersinia pestis CO92
Subsystem of Yersinia pestis CO92_GCF_000009065.1.seed (wupeng1998/PEAR), a genome-scale metabolic model of Yersinia pestis CO92. It holds 22 reactions and 20 genes.
The model file names no subsystems; reactions are grouped by the subsystem or pathway that their identifiers have in BiGG, VMH, KEGG or MetaCyc, so a group may be only a fragment of its pathway.

- NAD + D-Lyxitol <=> NADH + H+ + D-Lyxulose in the cytosol. D-arabinitol:NAD 4-oxidoreductase (EC 1.1.1.11), encoded by dalD.
- NAD + Xylitol <=> NADH + H+ + D-Lyxulose in the cytosol. Xylitol:NAD+ 2-oxidoreductase (D-xylulose-forming) (EC 1.1.1.9), encoded by YPO_RS13505.
- ATP + D-Lyxulose => ADP + H+ + D-Xylulose5-phosphate in the cytosol. ATP:D-xylulose 5-phosphotransferase (EC 2.7.1.17), encoded by xylB.
- L-ribulose-5-phosphate <=> D-Xylulose5-phosphate in the cytosol. L-ribulose-5-phosphate 4-epimerase (EC 5.1.3.4), encoded by YPO_RS17590 or araD.
- Xylose <=> D-Lyxulose in the cytosol. D-xylose aldose-ketose-isomerase (EC 5.3.1.5), encoded by xylA.
- ATP + D-Ribulose => ADP + H+ + D-Ribulose5-phosphate in the cytosol. ATP:D-ribulose 5-phosphotransferase (EC 2.7.1.16, 2.7.1.47), encoded by YPO_RS12265.
- 5-Dehydro-4-deoxy-D-glucuronate <=> 2,5-Diketo-3-deoxy-D-gluconate in the cytosol. 5-Dehydro-4-deoxy-D-glucuronate ketol-isomerase (EC 5.3.1.17), encoded by kduI.
- NAD + 2-keto-3-deoxygluconate <=> NADH + H+ + 2,5-Diketo-3-deoxy-D-gluconate in the cytosol. 2-Dehydro-3-deoxy-D-gluconate:NAD+ 5-oxidoreductase (EC 1.1.1.125, 1.1.1.127), encoded by kduD or kduD.
- L-Arabinose <=> L-Ribulose in the cytosol. L-Arabinose aldose-ketose-isomerase (EC 5.3.1.4), encoded by araA.
- ATP + L-Ribulose => ADP + H+ + L-ribulose-5-phosphate in the cytosol. ATP:L-ribulose 5-phosphotransferase (EC 2.7.1.16), encoded by YPO_RS12265.
- L-ribulose-5-phosphate <=> L-Xylulose 5-phosphate in the cytosol. L-ribulose-5-phosphate 3-epimerase (EC 5.-.-.-, 5.1.3.1, 5.1.3.22), encoded by YPO_RS17625.
- UTP + Glucose-1-phosphate => PPi + UDP-glucose in the cytosol. UTP:alpha-D-glucose-1-phosphate uridylyltransferase (EC 2.7.7.9), encoded by galU or galU.
- H2O + 2 NAD + UDP-glucose <=> 2 NADH + 3 H+ + UDPglucuronate in the cytosol. UDP-glucose:NAD+ 6-oxidoreductase (EC 1.1.1.22), encoded by YPO_RS11870.
- D-Galacturonate <=> D-Tagaturonate in the cytosol. D-Galacturonate aldose-ketose-isomerase (EC 5.3.1.12), encoded by uxaC.
- NAD + D-Altronate <=> NADH + H+ + D-Tagaturonate in the cytosol. D-Altronate:NAD+ 3-oxidoreductase (EC 1.1.1.58), encoded by YPO_RS03890.
- galacturonate <=> D-Tagaturonate in the cytosol. D-Galacturonate aldose-ketose-isomerase (EC 5.3.1.12), encoded by uxaC.
- ATP + L-Lyxulose => ADP + H+ + L-Xylulose 1-phosphate in the cytosol. ATP:L-xylulose 1-phosphotransferase (EC 2.7.1.5), encoded by rhaB.
- D-Altronate => H2O + 2-keto-3-deoxygluconate in the cytosol. D-altronate hydro-lyase (2-dehydro-3-deoxy-D-gluconate-forming) (EC 4.2.1.7), encoded by YPO_RS03895.
- NAD + D-Mannonate <=> NADH + H+ + D-Fructuronate in the cytosol. D-Mannonate:NAD+ 5-oxidoreductase (EC 1.1.1.57), encoded by YPO_RS07395.
- Glucuronate <=> D-Fructuronate in the cytosol. D-glucuronate aldose-ketose-isomerase (EC 5.3.1.12), encoded by uxaC.
- D-Mannonate => H2O + 2-keto-3-deoxygluconate in the cytosol. D-mannonate hydro-lyase (EC 4.2.1.8), encoded by uxuA.
- L-Lyxulose <=> L-Lyxose in the cytosol. L-lyxose aldose-ketose-isomerase (EC 5.3.1.-), encoded by YPO_RS02655.